Hyphomicrobium-nitrativorans (paromita98/RECONSTRUCTION-OF-GENOME-SCALE-METABOLIC-MODEL): hydrogen sulfide biosynthesis II (mammalian)
Organism: Hyphomicrobium nitrativorans
4 reactions and 6 genes.

reaction | equation | compartment | EC | gene rule | PMID
L-Cysteine hydrogen-sulfide-lyase (deaminating; pyruvate-forming) | H2O + L-Cysteine => Pyruvate + H+ + NH3 + H2S | cytosol | 4.4.1.13, 4.4.1.6, 4.4.1.8 | NC_022997_1_1710627_1709488 or NC_022997_1_2650737_2651879 or NC_022997_1_3012659_3011397 or NC_022997_1_465481_464360 | -
L-homocysteine hydrogen-sulfide-lyase | Homocysteine <=> H+ + H2S + 2-Aminobut-2-enoate | cytosol | 4.4.1.2 | NC_022997_1_1710627_1709488 or NC_022997_1_3012653_3011394 or NC_022997_1_465466_464360 | -
2-Aminobut-2-enoate aminohydrolase (spontaneous) | H2O + 2-Aminobut-2-enoate => NH3 + 2-Oxobutyrate | cytosol | 4.4.1.1, 4.2.1.15 | NC_022997_1_1710627_1709488 or NC_022997_1_3012653_3011394 or NC_022997_1_465466_464360 | -
L-homocysteine hydrogen-sulfide-lyase (deaminating; 2-oxobutanoate-forming) | H2O + Homocysteine => H+ + NH3 + 2-Oxobutyrate + H2S | cytosol | 4.4.1.2 | NC_022997_1_1710627_1709488 or NC_022997_1_3012653_3011394 or NC_022997_1_465466_464360 | -

Genes: NC_022997_1_1710627_1709488, NC_022997_1_2650737_2651879, NC_022997_1_3012659_3011397, NC_022997_1_465481_464360, NC_022997_1_3012653_3011394, NC_022997_1_465466_464360